# Cardiolipin Biosynthesis CL(8:0/19:0/20:0/22:0) (SMP0327755)

Organism: Mus musculus
Category: Metabolite Pathway / Metabolic

## Summary
Cardiolipin (CL) is an important component of the inner mitochondrial membrane where it constitutes about 20% of the total lipid composition. It is essential for the optimal function of numerous enzymes that are involved in mitochondrial energy metabolism (Wikipedia). Cardiolipin biosynthesis occurs mainly in the mitochondria, but there also exists an alternative synthesis route for CDP-diacylglycerol that takes place in the endoplasmic reticulum. This second route may supplement this pathway. All membrane-localized enzymes are coloured dark green in the image. First, dihydroxyacetone phosphate (or glycerone phosphate) from glycolysis is used by the cytosolic enzyme glycerol-3-phosphate dehydrogenase [NAD(+)] to synthesize sn-glycerol 3-phosphate. Second, the mitochondrial outer membrane enzyme glycerol-3-phosphate acyltransferase esterifies an acyl-group to the sn-1 position of sn-glycerol 3-phosphate to form 1-acyl-sn-glycerol 3-phosphate (lysophosphatidic acid or LPA). Third, the enzyme 1-acyl-sn-glycerol-3-phosphate acyltransferase converts LPA into phosphatidic acid (PA or 1,2-diacyl-sn-glycerol 3-phosphate) by esterifying an acyl-group to the sn-2 position of the glycerol backbone. PA is then transferred to the inner mitochondrial membrane to continue cardiolipin synthesis. Fourth, magnesium-dependent phosphatidate cytidylyltransferase catalyzes the conversion of PA into CDP-diacylglycerol. Fifth, CDP-diacylglycerol--glycerol-3-phosphate 3-phosphatidyltransferase synthesizes phosphatidylglycerophosphate (PGP). Sixth, phosphatidylglycerophosphatase and protein-tyrosine phosphatase dephosphorylates PGP to form phosphatidylglycerol (PG). Last, cardiolipin synthase catalyzes the synthesis of cardiolipin by transferring a phosphatidyl group from a second CDP-diacylglycerol to PG. It requires a divalent metal cation cofactor.

## Reactions among these elements
1. Dihydroxyacetone phosphate + NADH => Glycerol 3-phosphate + NAD; catalysed by Glycerol-3-phosphate dehydrogenase [NAD(+)], cytoplasmic (Gpd1)
2. Octanoyl-CoA + Glycerol 3-phosphate => Coenzyme A + LysoPA(8:0/0:0); catalysed by Glycerol-3-phosphate acyltransferase (Gpam)
3. LysoPA(8:0/0:0) + Nonadecanoyl-CoA => Coenzyme A + PA(8:0/19:0); catalysed by 1-Acyl-sn-glycerol-3-phosphate acyltransferase epsilon

## Proteins
Glycerol-3-phosphate dehydrogenase [NAD(+)], cytoplasmic (Gpd1, P13707); Glycerol-3-phosphate dehydrogenase [NAD(+)], cytoplasmic (Gpd1, Q5DTS5); 1-Acyl-sn-glycerol-3-phosphate acyltransferase epsilon (Agpat5, Q9D1E8); 1-acyl-sn-glycerol-3-phosphate acyltransferase epsilon (Agpat5, Q8CGN6); Phosphatidate cytidylyltransferase 2 (Cds2, Q99L43); Phosphatidate cytidylyltransferase 2 (Cds2, Q6NSU1); CDP-diacylglycerol--glycerol-3-phosphate 3-phosphatidyltransferase, mitochondrial (Pgs1, Q8BHF7); CDP-diacylglycerol--glycerol-3-phosphate 3-phosphatidyltransferase, mitochondrial (Pgs1, Q8R4R7); Phosphatidylglycerophosphatase and protein-tyrosine phosphatase 1 (Ptpmt1, Q66GT5); Phosphatidylglycerophosphatase and protein-tyrosine phosphatase 1 (Ptpmt1, Q9D622); Glycerol-3-phosphate acyltransferase; Cardiolipin synthase

## Genes in the diagram
Gpam, Crls1

## Metabolites
CDP-DG(20:0/22:0); Coenzyme A; Cytidine monophosphate; Cytidine triphosphate; Dihydroxyacetone phosphate; Glycerol 3-phosphate; Hydrogen Ion; LysoPA(8:0/0:0); NAD; NADH; Nonadecanoyl-CoA; Octanoyl-CoA; PA(8:0/19:0); PG(16:0/16:0); Phosphate; Pyrophosphate; Water

## References
PMID 3027100, PMID 3755721, PMID 3015943, PMID 1721057, PMID 16682971, PMID 16141072